# De Novo Triacylglycerol Biosynthesis TG(15:0/20:3(5Z,8Z,11Z)/20:4(8Z,11Z,14Z,17Z)) (SMP0017248, PW018123)

Organism: Homo sapiens
Category: Metabolic

## Summary
A triglyceride (TG, triacylglycerol, TAG, or triacylglyceride) is an ester derived from glycerol and three fatty acids. Triglycerides are the main constituents of body fat in humans and other animals, as well as vegetable fat. They are also present in the blood to enable the bidirectional transference of adipose fat and blood glucose from the liver, and are a major component of human skin oils. (Wikipedia) De novo biosynthesis of triglycerides is also known as the phosphatidic acid pathway, and it is mainly associated with the liver and adipose tissue. All membrane-localized enzymes are coloured dark green in the image. First, dihydroxyacetone phosphate (or glycerone phosphate) from glycolysis is used by the cytosolic enzyme glycerol-3-phosphate dehydrogenase [NAD(+)] to synthesize sn-glycerol 3-phosphate. Second, the mitochondrial outer membrane enzyme glycerol-3-phosphate acyltransferase esterifies an acyl-group to the sn-1 position of sn-glycerol 3-phosphate to form 1-acyl-sn-glycerol 3-phosphate (lysophosphatidic acid or LPA). The next three steps are localized to the endoplasmic reticulum membrane. The enzyme 1-acyl-sn-glycerol-3-phosphate acyltransferase converts LPA into phosphatidic acid (1,2-diacyl-sn-glycerol 3-phosphate) by esterifying an acyl-group to the sn-2 position of the glycerol backbone. Next, magnesium-dependent phosphatidate phosphatase catalyzes the conversion of phosphatidic acid into diacylglycerol. Last, the enzyme diacylglycerol O-acyltransferase synthesizes triacylglycerol from diacylglycerol and a fatty acyl-CoA.

## Steps
1. NADH + Dihydroxyacetone phosphate + Hydrogen Ion => NAD + Glycerol 3-phosphate; catalysed by Glycerol-3-phosphate dehydrogenase [NAD(+)], cytoplasmic (GPD1)
2. Pentadecanoyl-CoA + Glycerol 3-phosphate => Coenzyme A + LPA(15:0/0:0); catalysed by Glycerol-3-phosphate acyltransferase 1, mitochondrial (GPAM)
3. LPA(15:0/0:0) + Meadoyl-CoA => Coenzyme A + PA(15:0/20:3(5Z,8Z,11Z)); catalysed by 1-acyl-sn-glycerol-3-phosphate acyltransferase alpha (AGPAT1)
4. Water + PA(15:0/20:3(5Z,8Z,11Z)) => DG(15:0/20:3(5Z,8Z,11Z)/0:0) + Phosphate; catalysed by Phosphatidate phosphatase LPIN1 (LPIN1)
5. DG(15:0/20:3(5Z,8Z,11Z)/0:0) + Eicosatetraenoyl-CoA => Coenzyme A + TG(15:0/20:3(5Z,8Z,11Z)/20:4(8Z,11Z,14Z,17Z)); catalysed by Diacylglycerol O-acyltransferase 1 (DGAT1)

## Linked pathways
Glycolysis via Dihydroxyacetone phosphate

## Proteins
Glycerol-3-phosphate acyltransferase 1, mitochondrial (GPAM, Q9HCL2); Glycerol-3-phosphate dehydrogenase [NAD(+)], cytoplasmic (GPD1, P21695); 1-acyl-sn-glycerol-3-phosphate acyltransferase alpha (AGPAT1, Q99943); Diacylglycerol O-acyltransferase 1 (DGAT1, O75907); Phosphatidate phosphatase LPIN1 (LPIN1, Q14693)

## Metabolites
Coenzyme A; DG(15:0/20:3(5Z,8Z,11Z)/0:0); Dihydroxyacetone phosphate; Eicosatetraenoyl-CoA; Glycerol 3-phosphate; Hydrogen Ion; LPA(15:0/0:0); Meadoyl-CoA; NAD; NADH; PA(15:0/20:3(5Z,8Z,11Z)); Pentadecanoyl-CoA; Phosphate; TG(15:0/20:3(5Z,8Z,11Z)/20:4(8Z,11Z,14Z,17Z)); Water

## References
PMID 18238778, PMID 21873652, PMID 16214399, PMID 8944226, PMID 24549054, PMID 7772607, PMID 14702039, PMID 17974005